One subsystem of AGORA 1.03 Anaerostipes caccae DSM 14662, a genome-scale metabolic model of Anaerostipes caccae DSM 14662: 11 reactions and 10 genes.

1. 3,4-Dihydroxy-2-butanone-4-phosphate synthase, EC 4.1.99.12
   D-ribulose 5-phosphate(2-) → 3,4-dihydroxy-2-butanone 4-phosphate + Formate + H+  (cytosol)
   Genes: 411490.6.peg.1033

2. riboflavin synthase, EC 2.5.1.78, 2.5.1.9
   4-(1-D-Ribitylamino)-5-aminouracil + 3,4-dihydroxy-2-butanone 4-phosphate → 6,7-Dimethyl-8-(1-D-ribityl)lumazine + 2 H2O + phosphate  (cytosol)
   Genes: 411490.6.peg.1032

3. riboflavin synthase, EC 2.5.1.9
   2 6,7-Dimethyl-8-(1-D-ribityl)lumazine → 4-(1-D-Ribitylamino)-5-aminouracil + Riboflavin  (cytosol)
   Genes: 411490.6.peg.1034

4. Riboflavin Kinase, EC 2.7.1.26
   ATP + Riboflavin → ADP + FMN + H+  (cytosol)
   Genes: 411490.6.peg.1456

5. FMN Adenylyltransferase, EC 2.7.7.2
   ATP + FMN + H+ → FAD + Diphosphate  (cytosol)
   Genes: 411490.6.peg.1456

6. GTP cyclohydrolase II
   GTP + 3 H2O → 2,5-Diamino-6-hydroxy-4-(5-phosphoribosylamino)-pyrimidine + Formate + 2 H+ + Diphosphate  (cytosol)
   Genes: 411490.6.peg.1033

7. diaminohydroxyphosphoribosylaminopyrimidine deaminase
   2,5-Diamino-6-hydroxy-4-(5-phosphoribosylamino)-pyrimidine + H2O + H+ → 5-Amino-6-(5-phosphoribosylamino)uracil + Ammonium  (cytosol)
   Genes: 411490.6.peg.1035

8. 5-amino-6-(5-phosphoribosylamino)uracil reductase, EC 1.1.1.193
   5-Amino-6-(5-phosphoribosylamino)uracil + H+ + NADPH → 5-Amino-6-(5-phosphoribitylamino)uracil + NADP+  (cytosol)
   Genes: 411490.6.peg.1035

9. pyrimidine phosphatase, EC 3.1.3.-, 3.1.3.104
   5-Amino-6-(5-phosphoribitylamino)uracil + H2O → 4-(1-D-Ribitylamino)-5-aminouracil + phosphate  (cytosol)

10. GTP diphosphokinase, EC 2.7.6.5
   ATP + GTP → AMP + Guanosine 3-diphosphate 5-triphosphate + H+  (cytosol)
   Genes: 411490.6.peg.1342 or 411490.6.peg.1871 or (411490.6.peg.2502 and 411490.6.peg.3216)

11. 5-Nucleotidase (dTMP), EC 3.1.3.35, 3.1.3.5, 3.1.3.89
   H2O + NMN → phosphate + N-Ribosylnicotinamide  (cytosol)
   Genes: 411490.6.peg.1222

Genes: 411490.6.peg.1035, 411490.6.peg.1033, 411490.6.peg.1456, 411490.6.peg.1342, 411490.6.peg.1871, 411490.6.peg.2502, 411490.6.peg.3216, 411490.6.peg.1222, 411490.6.peg.1032, 411490.6.peg.1034

Subsystem: Vitamin B2 metabolism